AGORA2 Helicobacter pylori Hp P 41: Bile acid metabolism
Organism: Helicobacter pylori Hp P 41
3 reactions and 1 gene.
Reactions are grouped by the subsystem they have in other AGORA2 strains.

- 7alpha,12alpha-Dihydroxy-3-oxochol-4-enoate ⇌ Water + 12alpha-Hydroxy-3-oxochola-4,6-dienoate in the cytoplasm. 7alpha,12alpha-dihydroxy-3-oxochol-4-enoate hydro-lyase, encoded by WP_000955637.1.
- Glycodeoxycholic Acid + Water → deoxycholic acid + Glycine + proton in the periplasm. Glycodeoxycholate hydrolysis by bile salt hydrolase (EC 3.5.1.24), periplasmatic, no gene assigned.
- Water + Taurodeoxycholic acid → deoxycholic acid + Taurine in the periplasm. Taurodeoxycholate hydrolysis by bile salt hydrolase (EC 3.5.1.24), periplasmatic, no gene assigned.